Purine and Pyrimidine Biosynthesis in Bacillus subtilis subsp. subtilis str. 168
Subsystem of ul2_transposed_filled_constrained (YahyaFarooqi/AntiGEM), a genome-scale metabolic model of Bacillus subtilis subsp. subtilis str. 168. It holds 16 reactions and 15 genes.
The model file names no subsystems; reactions are grouped by the subsystem or pathway that their identifiers have in BiGG, VMH, KEGG or MetaCyc, so a group may be only a fragment of its pathway.

1. Aspartate carbamoyltransferase (ASPCT), EC 2.1.3.2
   L-Aspartate + Carbamoyl phosphate → N-Carbamoyl-L-aspartate + H+ + Phosphate  (cytosol)
   Genes: pyrB [BSU15490]

2. Dihydroorotase (DHORTS), EC 3.5.2.3
   N-Carbamoyl-L-aspartate + H+ → (S)-Dihydroorotate + H2O  (cytosol)
   Genes: pyrC [BSU15500]

3. Dihydoorotic acid dehydrogenase  irreversible (DHORDi), EC 1.3.99.11
   (S)-Dihydroorotate + O2 → Hydrogen peroxide + Orotate  (cytosol)
   Genes: pyrK [BSU15530] and pyrD [BSU15540]

4. Orotate phosphoribosyltransferase (ORPT), EC 2.4.2.10
   Orotate + 5-Phospho-alpha-D-ribose 1-diphosphate → Orotidine 5'-phosphate + Diphosphate  (cytosol)
   Genes: pyrE [BSU15560]

5. Orotidine-5'-phosphate decarboxylase (OMPDC), EC 4.1.1.23
   H+ + Orotidine 5'-phosphate → CO2 + UMP  (cytosol)
   Genes: pyrF [BSU15550]

6. Glutamine phosphoribosyldiphosphate amidotransferase (GLUPRT), EC 2.4.2.14
   L-Glutamine + H2O + 5-Phospho-alpha-D-ribose 1-diphosphate → L-Glutamate + Diphosphate + 5-Phospho-beta-D-ribosylamine  (cytosol)
   Genes: purF [BSU06490]

7. Phosphoribosylglycinamide synthase (PRAGSr), EC 6.3.4.13
   ATP + Glycine + 5-Phospho-beta-D-ribosylamine → ADP + N1-(5-Phospho-D-ribosyl)glycinamide + H+ + Phosphate  (cytosol)
   Genes: purD [BSU06530]

8. Phosphoribosylglycinamide formyltransferase (GARFT), EC 2.1.2.2
   10-Formyltetrahydrofolate + N1-(5-Phospho-D-ribosyl)glycinamide → N2-Formyl-N1-(5-phospho-D-ribosyl)glycinamide + H+ + 5,6,7,8-Tetrahydrofolate  (cytosol)
   Genes: purN [BSU06510]

9. Phosphoribosylaminoimidazolesuccinocarboxamide synthase (PRASCSi), EC 6.3.2.6
   5-amino-1-(5-phospho-D-ribosyl)imidazole-4-carboxylate + L-Aspartate + ATP → (S)-2-[5-Amino-1-(5-phospho-D-ribosyl)imidazole-4-carboxamido]succinate + ADP + H+ + Phosphate  (cytosol)
   Genes: purC [BSU06450]

10. Adenylosuccinate lyase (ADSL2r), EC 4.3.2.2
   (S)-2-[5-Amino-1-(5-phospho-D-ribosyl)imidazole-4-carboxamido]succinate → 5-Amino-1-(5-Phospho-D-ribosyl)imidazole-4-carboxamide + Fumarate  (cytosol)
   Genes: purB [BSU06440]

11. Phosphoribosylaminoimidazolecarboxamide formyltransferase (AICART), EC 2.1.2.3
   10-Formyltetrahydrofolate + 5-Amino-1-(5-Phospho-D-ribosyl)imidazole-4-carboxamide → 5-Formamido-1-(5-phospho-D-ribosyl)imidazole-4-carboxamide + 5,6,7,8-Tetrahydrofolate  (cytosol)
   Genes: purH [BSU06520]

12. IMP cyclohydrolase (IMPC), EC 2.1.2.3, 3.5.4.10
   5-Formamido-1-(5-phospho-D-ribosyl)imidazole-4-carboxamide → H2O + IMP  (cytosol)
   Genes: purH [BSU06520]

13. Adenylosuccinate synthase (ADSS), EC 6.3.4.4
   L-Aspartate + GTP + IMP → N6-(1,2-Dicarboxyethyl)-AMP + GDP + 2 H+ + Phosphate  (cytosol)
   Genes: purA [BSU40420]

14. Adenylsuccinate lyase (ADSL1r), EC 4.3.2.2
   N6-(1,2-Dicarboxyethyl)-AMP → AMP + Fumarate  (cytosol)
   Genes: purB [BSU06440]

15. IMP dehydrogenase (IMPD), EC 1.1.1.205
   H2O + IMP + NAD+ → H+ + NADH + Xanthosine 5'-phosphate  (cytosol)
   Genes: guaB [BSU00090]

16. GMP synthase (GMPS2), EC 6.3.5.2
   ATP + L-Glutamine + H2O + Xanthosine 5'-phosphate → AMP + L-Glutamate + GMP + 2 H+ + Diphosphate  (cytosol)
   Genes: guaA [BSU06360]

Genes: purB, purA, purH, pyrB, pyrC, pyrK, pyrD, purF, purN, guaA, guaB, purD, purC, pyrF, pyrE